Cardiolipin Biosynthesis CL(14:0/i-15:0/i-18:0/i-21:0) (SMP0203534)

Organism: Homo sapiens
Category: Metabolic

Summary:
Cardiolipin (CL) is an important component of the inner mitochondrial membrane where it constitutes about 20% of the total lipid composition. It is essential for the optimal function of numerous enzymes that are involved in mitochondrial energy metabolism (Wikipedia). Cardiolipin biosynthesis occurs mainly in the mitochondria, but there also exists an alternative synthesis route for CDP-diacylglycerol that takes place in the endoplasmic reticulum. This second route may supplement this pathway. All membrane-localized enzymes are coloured dark green in the image. First, dihydroxyacetone phosphate (or glycerone phosphate) from glycolysis is used by the cytosolic enzyme glycerol-3-phosphate dehydrogenase [NAD(+)] to synthesize sn-glycerol 3-phosphate. Second, the mitochondrial outer membrane enzyme glycerol-3-phosphate acyltransferase esterifies an acyl-group to the sn-1 position of sn-glycerol 3-phosphate to form 1-acyl-sn-glycerol 3-phosphate (lysophosphatidic acid or LPA). Third, the enzyme 1-acyl-sn-glycerol-3-phosphate acyltransferase converts LPA into phosphatidic acid (PA or 1,2-diacyl-sn-glycerol 3-phosphate) by esterifying an acyl-group to the sn-2 position of the glycerol backbone. PA is then transferred to the inner mitochondrial membrane to continue cardiolipin synthesis. Fourth, magnesium-dependent phosphatidate cytidylyltransferase catalyzes the conversion of PA into CDP-diacylglycerol. Fifth, CDP-diacylglycerol--glycerol-3-phosphate 3-phosphatidyltransferase synthesizes phosphatidylglycerophosphate (PGP). Sixth, phosphatidylglycerophosphatase and protein-tyrosine phosphatase dephosphorylates PGP to form phosphatidylglycerol (PG). Last, cardiolipin synthase catalyzes the synthesis of cardiolipin by transferring a phosphatidyl group from a second CDP-diacylglycerol to PG. It requires a divalent metal cation cofactor.

Proteins:
Glycerol-3-phosphate dehydrogenase [NAD(+)], cytoplasmic (GPD1, P21695); 1-Acyl-sn-glycerol-3-phosphate acyltransferase epsilon (AGPAT5, Q9NUQ2); Phosphatidate cytidylyltransferase 2 (CDS2, O95674); CDP-diacylglycerol--glycerol-3-phosphate 3-phosphatidyltransferase, mitochondrial (PGS1, Q32NB8); Phosphatidylglycerophosphatase and protein-tyrosine phosphatase 1 (PTPMT1, Q8WUK0); Cardiolipin synthase (CRLS1, Q9UJA2); Glycerol-3-phosphate acyltransferase

Genes in the diagram:
GPAM

Metabolites:
CDP-DG(i-18:0/i-21:0); Coenzyme A; Cytidine monophosphate; Cytidine triphosphate; Dihydroxyacetone phosphate; Glycerol 3-phosphate; Hydrogen Ion; Isopentadecanoyl-CoA; LysoPA(14:0/0:0); NAD; NADH; PA(14:0/i-15:0); PG(16:0/16:0); Phosphate; Pyrophosphate; Tetradecanoyl-CoA ; Water

Reactions among these elements:
1. Dihydroxyacetone phosphate + NADH => Glycerol 3-phosphate + NAD; catalyst: Glycerol-3-phosphate dehydrogenase [NAD(+)], cytoplasmic (GPD1)
2. Tetradecanoyl-CoA  + Glycerol 3-phosphate => Coenzyme A + LysoPA(14:0/0:0); catalyst: Glycerol-3-phosphate acyltransferase (GPAM), glycerol-3-phosphate acyltransferase

References:
PMID 16678169, PMID 21173190, PMID 22409430, PMID 16460752, PMID 24549054, PMID 7772607, PMID 14702039, PMID 17974005